Organism: Drosophila melanogaster
Category: Metabolic

## Description
A triglyceride (TG, triacylglycerol, TAG, or triacylglyceride) is an ester derived from glycerol and three fatty acids. Triglycerides are the main constituents of body fat in humans and other animals, as well as vegetable fat (Wikipedia). De novo biosynthesis of triglycerides is also known as the phosphatidic acid pathway. All membrane-localized enzymes are coloured dark green in the image. First, dihydroxyacetone phosphate (or glycerone phosphate) from glycolysis is used by the cytoplasmic enzyme glycerol-3-phosphate dehydrogenase [NAD(+)] to synthesize sn-glycerol 3-phosphate. Second, the mitochondrial outer membrane enzyme glycerol-3-phosphate acyltransferase esterifies an acyl-group to the sn-1 position of sn-glycerol 3-phosphate to form 1-acyl-sn-glycerol 3-phosphate (lysophosphatidic acid or LPA). The next three steps are localized to the endoplasmic reticulum membrane. The enzyme 1-acyl-sn-glycerol-3-phosphate acyltransferase converts LPA into phosphatidic acid (1,2-diacyl-sn-glycerol 3-phosphate) by esterifying an acyl-group to the sn-2 position of the glycerol backbone. Next, phosphatidate phosphatase catalyzes the conversion of phosphatidic acid into diacylglycerol. Last, the enzyme diacylglycerol O-acyltransferase synthesizes triacylglycerol from diacylglycerol and a fatty acyl-CoA.

## Steps
1. NADH + Dihydroxyacetone phosphate + Hydrogen Ion => NAD + Glycerol 3-phosphate; enzyme: Glycerol-3-phosphate dehydrogenase [NAD(+)], cytoplasmic (Gpdh)
2. Myristoleoyl-CoA + Glycerol 3-phosphate => Coenzyme A + LPA(14:1(9Z)/0:0); enzyme: BcDNA.GH07066 (mino)
3. Transport: LPA(14:1(9Z)/0:0) [Mitochondrial Outer Membrane] => LPA(14:1(9Z)/0:0) [Endoplasmic Reticulum Membrane]
4. Stearoyl-CoA + LPA(14:1(9Z)/0:0) => Coenzyme A + PA(14:1(9Z)/18:0); enzyme: 1-acyl-sn-glycerol-3-phosphate acyltransferase (Agpat1)
5. Water + PA(14:1(9Z)/18:0) => DG(14:1(9Z)/18:0/0:0) + Phosphate; enzyme: Phosphatidate phosphatase (wun)
6. Linoleoyl-CoA + DG(14:1(9Z)/18:0/0:0) => Coenzyme A + TG(14:1(9Z)/18:0/18:2(9Z,12Z)); enzyme: O-acyltransferase (CG8112)

## Linked pathways
Glycolysis via Dihydroxyacetone phosphate

## Proteins
Putative phosphatidate phosphatase (wun, Q9V576); BcDNA.GH07066 (mino, Q9Y137); O-acyltransferase (CG8112, Q8MYW9); 1-acyl-sn-glycerol-3-phosphate acyltransferase (Agpat1, Q9VYJ4); Glycerol-3-phosphate dehydrogenase [NAD(+)], cytoplasmic (Gpdh, Q9VML0)

## Metabolites
Coenzyme A; DG(14:1(9Z)/18:0/0:0); Dihydroxyacetone phosphate; Glycerol 3-phosphate; Hydrogen Ion; LPA(14:1(9Z)/0:0); Linoleoyl-CoA; Myristoleoyl-CoA; NAD; NADH; PA(14:1(9Z)/18:0); Phosphate; Stearoyl-CoA; TG(14:1(9Z)/18:0/18:2(9Z,12Z)); Water

Pathway: De Novo Triacylglycerol Biosynthesis TG(14:1(9Z)/18:0/18:2(9Z,12Z)) (SMP0095843, PW096866)